O-Antigen nucleotide sugar biosynthesis - Mycobacterium tuberculosis variant bovis BCG ATCC 35743
KEGG pathway mbx00541
Organism: Mycobacterium tuberculosis variant bovis BCG ATCC 35743 (Prokaryotes > Bacteria > Actinomycetota > Mycobacterium)
Genes are placed on KEGG's reference pathway by orthology. The organism may not use every step.
Only part of this genome's gene assignments is listed here.
Class: Metabolism > Glycan biosynthesis and metabolism

[dTDP-L-Rha biosynthesis, Glc-1P => dTDP-L-Rha (module M00793, complete in this genome)]
Step 1: D-Glucose 1-phosphate => dTDP-glucose. dTTP + D-Glucose 1-phosphate <=> Diphosphate + dTDP-glucose (R02328, EC 2.7.7.24). Catalysed by glucose-1-phosphate thymidylyltransferase: BCGT_0102.
Step 2: dTDP-glucose => dTDP-4-oxo-6-deoxy-D-glucose. dTDP-glucose <=> dTDP-4-oxo-6-deoxy-D-glucose + H2O (R06513, EC 4.2.1.46). Catalysed by dTDP-glucose 4,6-dehydratase: BCGT_3329, BCGT_3644.
Step 3: dTDP-4-oxo-6-deoxy-D-glucose <=> dTDP-4-dehydro-beta-L-rhamnose (R06514, EC 5.1.3.13). Catalysed by dTDP-4-dehydrorhamnose 3,5-epimerase: BCGT_3330.
Step 4: dTDP-4-dehydro-beta-L-rhamnose => dTDP-L-rhamnose. dTDP-L-rhamnose + NADP+ <=> dTDP-4-dehydro-beta-L-rhamnose + NADPH + H+ (R02777, EC 1.1.1.133). Catalysed by dTDP-4-dehydrorhamnose reductase: BCGT_3134.

[GDP-DDmanHep biosynthesis, sedoheptulose-7P => GDP-DDmanHep (module M01028, partly present)]
Step 1: Sedoheptulose 7-phosphate <=> D-glycero-alpha-D-manno-Heptose 7-phosphate (R09769, EC 5.3.1.28). Catalysed by D-sedoheptulose 7-phosphate isomerase: BCGT_3910.
Step 2: D-glycero-alpha-D-manno-Heptose 7-phosphate => D-glycero-alpha-D-manno-Heptose 1,7-bisphosphate. D-glycero-alpha-D-manno-Heptose 7-phosphate + ATP <=> D-glycero-alpha-D-manno-Heptose 1,7-bisphosphate + ADP (R09770, EC 2.7.1.168). Catalysed by D-glycero-alpha-D-manno-heptose-7-phosphate kinase: BCGT_3912.
Step 3: D-glycero-alpha-D-manno-Heptose 1,7-bisphosphate => D-glycero-alpha-D-manno-Heptose 1-phosphate. Reaction R09771.
Step 4: D-glycero-alpha-D-manno-Heptose 1-phosphate => GDP-D-glycero-alpha-D-manno-heptose. Reaction R09772.

[GDP-D-Rha biosynthesis, GDP-Man => GDP-D-Rha (module M01018, partly present)]
Step 1: GDP-mannose => GDP-4-dehydro-6-deoxy-D-mannose. Reaction R00888.
Step 2: GDP-4-dehydro-6-deoxy-D-mannose => GDP-6-deoxy-D-mannose. GDP-6-deoxy-D-mannose + NAD+ <=> GDP-4-dehydro-6-deoxy-D-mannose + NADH + H+ (R03397, EC 1.1.1.281). Catalysed by GDP-4-dehydro-6-deoxy-D-mannose reductase: BCGT_3909. Alternatively: GDP-6-deoxy-D-mannose + NADP+ <=> GDP-4-dehydro-6-deoxy-D-mannose + NADPH + H+ (R03399, EC 1.1.1.281). Catalysed by GDP-4-dehydro-6-deoxy-D-mannose reductase: BCGT_3909.

[Further reactions]
  UDP-glucose => UDP-glucuronate. UDP-glucose + H2O + 2 NAD+ <=> UDP-glucuronate + 2 NADH + 2 H+ (R00286, EC 1.1.1.22). Catalysed by UDPglucose 6-dehydrogenase: BCGT_0092.
  Sedoheptulose 7-phosphate <=> D-glycero-beta-D-manno-Heptose 7-phosphate (R05645, EC 5.3.1.28). Catalysed by D-sedoheptulose 7-phosphate isomerase: BCGT_3910.
  dTDP-4-oxo-6-deoxy-D-glucose => dTDP-4-amino-4,6-dideoxy-D-galactose. dTDP-4-amino-4,6-dideoxy-D-galactose + 2-Oxoglutarate <=> dTDP-4-oxo-6-deoxy-D-glucose + L-Glutamate (R04438, EC 2.6.1.59). Catalysed by dTDP-4-amino-4,6-dideoxygalactose transaminase: BCGT_1343.
  D-Mannose 1-phosphate <=> GDP-mannose. GTP + D-Mannose 1-phosphate <=> Diphosphate + GDP-mannose (R00885, EC 2.7.7.13). Catalysed by mannose-1-phosphate guanylyltransferase: BCGT_3132.
  D-Glucose 1-phosphate <=> UDP-glucose. UTP + D-Glucose 1-phosphate <=> Diphosphate + UDP-glucose (R00289, EC 2.7.7.9). Catalysed by UTP--glucose-1-phosphate uridylyltransferase: BCGT_0809.
  N-Acetyl-alpha-D-glucosamine 1-phosphate => UDP-N-acetyl-alpha-D-glucosamine. UTP + N-Acetyl-alpha-D-glucosamine 1-phosphate <=> Diphosphate + UDP-N-acetyl-alpha-D-glucosamine (R00416, EC 2.7.7.23). Catalysed by bifunctional UDP-N-acetylglucosamine pyrophosphorylase / glucosamine-1-phosphate N-acetyltransferase: BCGT_0831.

[Modules complete in this genome]
  dTDP-L-Rha biosynthesis, Glc-1P => dTDP-L-Rha (M00793)
